Benzoate degradation in Mycobacterium kubicae
Subsystem of 120959.22 (emmamglass/ProbioticsAndWomensHealth), a genome-scale metabolic model of Mycobacterium kubicae. It holds 21 reactions and 65 genes.
The model file names no subsystems; reactions are grouped by the subsystem or pathway that their identifiers have in BiGG, VMH, KEGG or MetaCyc, so a group may be only a fragment of its pathway.
The model names genes by KEGG entries, such as sand:H3309_10165. These are probably homologs, not this organism's own genes.

1. 4-Carboxymuconolactone carboxy-lyase, EC 4.1.1.44
   4-Carboxymuconolactone + H+ -> CO2 + 3-oxoadipate-enol-lactone  (cytosol)
   Genes: sand:H3309_10165 or mao:MAP4_3260 or blas:BSY18_825 or mdu:MDUV_23690 or nog:GKE62_09320 or mxe:MYXE_12420 or amq:AMETH_1373 or salf:SMD44_06950 or mye:AB431_21795 or mhor:MSHOH_0917

2. 4-Carboxymethylbut-3-en-4-olide enol-lactonohydrolase, EC 3.1.1.24
   3-oxoadipate-enol-lactone + H2O <-> 3-Oxoadipate + H+  (cytosol)
   Genes: slc:SL103_19970 or ial:IALB_0041 or rhz:RHPLAN_26810 or nja:NSJP_0404 or aol:S58_52780 or psab:PSAB_20770 or mamo:A6B35_32460 or mrd:Mrad2831_5931 or salf:SMD44_06950 or sdv:BN159_0789 or tbh:Tbon_00330 or rpj:N234_15830 or hhy:Halhy_5648 or palc:A0T30_08510 or mpd:MCP_0901 or brq:CIT40_22395

3. rxn03864, EC 1.1.1.-
   2-Hydroxycyclohexane-1-carboxyl-CoA + NAD -> 2-Oxocyclohexane-1-carbonyl-CoA + NADH + H+  (cytosol)
   Genes: srn:A4G23_05459 or mgo:AFA91_19575 or mnv:MNVI_11910 or sphd:HY78_26210 or msd:MYSTI_04826 or mche:BB28_06810 or cdn:BN940_15401 or nno:NONO_c50470 or mfj:MFLOJ_38140 or mkn:MKAN_09830

4. 3-hydroxypimeloyl-CoA:NAD+ oxidoreductase, EC 1.1.1.259
   3-Hydroxypimelyl-CoA + NAD <-> 3-Ketopimelyl-CoA + NADH + H+  (cytosol)
   Genes: cbw:RR42_s3042 or mkn:MKAN_09625 or rsn:RSPO_c01795

5. dicarboxylate 3oxoacyl-coa thiolase (c7:0), EC 2.3.1.-
   CoA + 3-Ketopimelyl-CoA <-> Acetyl-CoA + Glutaryl-CoA  (cytosol)
   Genes: mmi:MMAR_4740 or mce:MCAN_28181 or mmal:CKJ54_19175 or mmm:W7S_03540 or mpa:MAP_2646c

6. rxn03896, EC 6.2.1.-
   Hexahydrobenzoic acid + ATP + CoA -> Cyclohexane-1-carboxyl-CoA + PPi + AMP + H+  (cytosol)
   Genes: mnv:MNVI_17840 or rop:ROP_45740

7. (S)-5-oxo-2,5-dihydrofuran-2-acetate delta3-delat2-isomerase, EC 5.3.3.4
   (+)-Muconolactone -> 3-oxoadipate-enol-lactone  (cytosol)
   Genes: strm:M444_01370

8. pimeloyl-CoA:NAD+ oxidoreductase, EC 1.3.1.62
   NAD + Pimeloyl-CoA <-> 6-Carboxyhex-2-enoyl-CoA + NADH + H+  (cytosol)
   Genes: adn:Alide_3276 or rme:Rmet_5530

9. 4-Hydroxy-4-Methyl-2-Oxoglutarate Pyruvate-Lyase (Pyruvate-Forming), EC 4.1.3.17
   Parapyruvate <-> 2 Pyruvate  (cytosol)
   Genes: bfn:OI25_7307

10. 4-Carboxy-4-Hydroxy-2-Oxoadipate Oxaloacetate-Lyase (Pyruvate-Forming), EC 4.1.3.17
   4-Carboxy-4-hydroxy-2-oxoadipate <-> Pyruvate + Oxaloacetate  (cytosol)
   Genes: bfn:OI25_7307

11. 2,3-Dihydroxybenzoate carboxy-lyase, EC 4.1.1.46
   2,3-Dihydroxybenzoate + H+ -> CO2 + Catechol  (cytosol)
   Genes: xyk:GT347_17950 or mnv:MNVI_45210

12. Catechol:oxygen 2,3-oxidoreductase(decyclizing), EC 1.13.11.2
   O2 + Catechol -> 2-Hydroxymuconic semialdehyde + H+  (cytosol)
   Genes: ppz:H045_07765 or fam:OYT1_ch0909

13. 2-Hydroxymuconate-Semialdehyde Formylhydrolase, EC 3.7.1.9
   2-Hydroxymuconic semialdehyde + H2O -> Formate + H+ + Oxopent-4-enoate  (cytosol)
   Genes: fla:SY85_23985 or hch:HCH_03715 or mia:OCU_07410

14. 2-Carboxy-2,5-dihydro-5-oxofuran-2-acetate lyase (decyclizing), EC 5.5.1.2
   4-Carboxymuconolactone -> 3-Carboxy-cis,cis-muconate + H+  (cytosol)
   Genes: mkn:MKAN_25815

15. 2-Hydroxy-4-oxobutane-1,2,4-tricarboxylate 2,3-hydro-lyase, EC 4.2.1.83
   4-Carboxy-4-hydroxy-2-oxoadipate <-> 4-Oxalomesaconate + H2O  (cytosol)
   Genes: acad:UA74_15750 or bpt:Bpet3606 or sus:Acid_6637

16. 2,3-dihydroxybenzenesulfonate 2,3-dioxygenase, EC 1.13.11.2
   3-Sulfocatechol + H2O + O2 -> 2-Hydroxymuconate + 2 H+ + Sulfite  (cytosol)
   Genes: ppz:H045_07765 or fam:OYT1_ch0909

17. (S)-3-Hydroxybutanoyl-CoA:NADP+ oxidoreductase, EC 1.1.1.157
   NADPH + H+ + Acetoacetyl-CoA <-> NADP + (S)-3-Hydroxybutyryl-CoA  (cytosol)
   Genes: mfj:MFLOJ_27850

18. Protocatechuate:oxygen 3,4-oxidoreductase (decyclizing), EC 1.13.11.3
   O2 + Protocatechuate -> 3-Carboxy-cis,cis-muconate + 2 H+  (cytosol)
   Genes: mfj:MFLOJ_13290 or mkn:MKAN_25810

19. benzoate 1,2-dioxygenase, EC 1.14.12.10
   NADH + O2 + H+ + Benzoate -> cis-1,2-dihydroxybenzoate + NAD  (cytosol)
   Genes: bge:BC1002_5951

20. rxn03898, EC 1.14.12.10
   NADPH + O2 + H+ + Benzoate -> NADP + cis-1,2-dihydroxybenzoate  (cytosol)
   Genes: bge:BC1002_5951

21. 2,3-Dihydroxybenzoate:oxygen 3,4-oxidoreductase (decyclizing), EC 1.13.11.14
   O2 + 2,3-Dihydroxybenzoate -> 3-Carboxy-2-hydroxymuconate semialdehyde + H+  (cytosol)
   Genes: nre:BES08_18560

Genes: slc:SL103_19970, ial:IALB_0041, rhz:RHPLAN_26810, nja:NSJP_0404, aol:S58_52780, psab:PSAB_20770, mamo:A6B35_32460, mrd:Mrad2831_5931, salf:SMD44_06950, sdv:BN159_0789, tbh:Tbon_00330, rpj:N234_15830, hhy:Halhy_5648, palc:A0T30_08510, mpd:MCP_0901, brq:CIT40_22395, sand:H3309_10165, mao:MAP4_3260, blas:BSY18_825, mdu:MDUV_23690, nog:GKE62_09320, mxe:MYXE_12420, amq:AMETH_1373, mye:AB431_21795, mhor:MSHOH_0917, srn:A4G23_05459, mgo:AFA91_19575, mnv:MNVI_11910, sphd:HY78_26210, msd:MYSTI_04826, mche:BB28_06810, cdn:BN940_15401, nno:NONO_c50470, mfj:MFLOJ_38140, mkn:MKAN_09830, fla:SY85_23985, hch:HCH_03715, mia:OCU_07410, cbw:RR42_s3042, mkn:MKAN_09625, rsn:RSPO_c01795, mnv:MNVI_17840, rop:ROP_45740, mmi:MMAR_4740, mce:MCAN_28181, mmal:CKJ54_19175, mmm:W7S_03540, mpa:MAP_2646c, strm:M444_01370, adn:Alide_3276, rme:Rmet_5530, bfn:OI25_7307, xyk:GT347_17950, mnv:MNVI_45210, mkn:MKAN_25815, acad:UA74_15750, bpt:Bpet3606, sus:Acid_6637, ppz:H045_07765, fam:OYT1_ch0909, mfj:MFLOJ_27850, mfj:MFLOJ_13290, mkn:MKAN_25810, bge:BC1002_5951, nre:BES08_18560